One subsystem of Lahtvee2016 - Automatically generated model for S. cerevisiae - ref2 (BioModels MODEL1511100019), a genome-scale metabolic model of Saccharomyces cerevisiae: 3 reactions.

1. Allantoicase, EC 3.5.3.4
   allantoate <-> (-)-ureidoglycolate + urea  (cytosol)

2. Ureidoglycolate hydrolase, EC 3.5.3.19
   (-)-ureidoglycolate <-> glyoxylate + CO2 + 2 NH3  (cytosol)

3. Ribose-phosphate pyrophosphokinase 1, EC 2.7.6.1
   ATP + D-ribose 5-phosphate <-> AMP + 5-phospho-alpha-D-ribose 1-diphosphate  (cytosol)

Subsystem: Histidine biosynthesis